iHQW-TK_v2 (1) (AlCenme1/SM-GSMM-H.walsbyi): polymyxin A biosynthesis
Organism: an organism or community that the file does not name
1 reaction.
The model file names no subsystems; reactions are grouped by the subsystem or pathway that their identifiers have in BiGG, VMH, KEGG or MetaCyc, so a group may be only a fragment of its pathway.

Boundary reactions, extracellular space, both ways: D-Sorbitol.